Synthesis and degradation of ketone bodies in Yarrowia lipolytica
Subsystem of Genome-scale model of Yarrowia lipolytica W29 (Wheeldon-Lab/iyali26_gem), a genome-scale metabolic model of Yarrowia lipolytica. It holds 5 reactions and 3 genes.

1. hydroxymethylglutaryl CoA synthase, EC 2.3.3.10
   H2O + acetyl-CoA + acetoacetyl-CoA => CoA + 3-hydroxy-3-methylglutaryl-CoA  (cytoplasm)
   Genes: YALI1_F38116g
   Rhea 10188, 10189; KEGG R01978; MetaNetX MNXR145223

2. (R)-3-Hydroxybutanoate:NAD+ oxidoreductase, EC 1.1.1.30
   NAD + (R)-3-Hydroxybutanoate <=> NADH + acetoacetate  (cytoplasm)
   Rhea 20521, 20522; KEGG R01361; MetaNetX MNXR96232

3. hydroxymethylglutaryl CoA synthase, EC 2.3.3.10
   H2O + acetyl-CoA + acetoacetyl-CoA => CoA + 3-hydroxy-3-methylglutaryl-CoA  (mitochondria)
   Genes: YALI1_F38116g
   Rhea 10188, 10189; KEGG R01978; MetaNetX MNXR145223

4. hydroxymethylglutaryl-CoA lyase, EC 4.1.3.4
   3-hydroxy-3-methylglutaryl-CoA => acetyl-CoA + acetoacetate + H+_p+1  (mitochondria)
   Genes: YALI1_B29483g
   Rhea 24404, 24405; KEGG R01360; MetaNetX MNXR145225

5. succinyl-CoA:acetoacetate CoA-transferase, EC 2.8.3.5
   succinyl-CoA + acetoacetate + H+_p+1 <=> acetoacetyl-CoA + succinate  (mitochondria)
   Genes: YALI1_F34029g
   Rhea 25480, 25481; KEGG R00410; MetaNetX MNXR188565

Genes: YALI1_F38116g, YALI1_F34029g, YALI1_B29483g